Pentose phosphate pathway in Escherichia coli str. K-12 substr. MG1655
Subsystem of eciML1515-isozyme (HanhanXioyoge/ECOMAP), a genome-scale metabolic model of Escherichia coli str. K-12 substr. MG1655. It holds 11 reactions and 8 genes.
The model file names no subsystems; reactions are grouped by the subsystem or pathway that their identifiers have in BiGG, VMH, KEGG or MetaCyc, so a group may be only a fragment of its pathway.

reaction | equation | compartment | EC | gene rule | PMID
Phosphofructokinase (s7p) | ATP + Sedoheptulose 7-phosphate + 38.7133 prot_pool → ADP + H+ + Sedoheptulose 1,7-bisphosphate | cytosol | 2.7.1.11 | pfkA [b3916] | -
Sedoheptulose 1,7-bisphosphate D-glyceraldehyde-3-phosphate-lyase | Sedoheptulose 1,7-bisphosphate + 3624.72 prot_pool → Dihydroxyacetone phosphate + D-Erythrose 4-phosphate | cytosol | 4.1.2.13 | fbaA [b2925] | -
Sedoheptulose 1,7-bisphosphate D-glyceraldehyde-3-phosphate-lyase (reversible) | Dihydroxyacetone phosphate + D-Erythrose 4-phosphate + 5437.08 prot_pool → Sedoheptulose 1,7-bisphosphate | cytosol | 4.1.2.13 | fbaA [b2925] | -
2-dehydro-3-deoxy-phosphogluconate aldolase | 2-Dehydro-3-deoxy-D-gluconate 6-phosphate + 0.0217958 prot_pool → Glyceraldehyde 3-phosphate + Pyruvate | cytosol | 4.1.2.14, 4.1.2.55 | eda [b1850] | -
6-phosphogluconate dehydratase | 6-Phospho-D-gluconate + 2.45993 prot_pool → 2-Dehydro-3-deoxy-D-gluconate 6-phosphate + H2O | cytosol | 4.2.1.12 | edd [b1851] | -
Glucose 6-phosphate dehydrogenase | D-Glucose 6-phosphate + NADP+ + 0.0537269 prot_pool → 6-phospho-D-glucono-1,5-lactone + H+ + NADPH | cytosol | 1.1.1.363, 1.1.1.49 | zwf [b1852] | -
Glucose 6-phosphate dehydrogenase (reversible) | 6-phospho-D-glucono-1,5-lactone + H+ + NADPH + 0.0537269 prot_pool → D-Glucose 6-phosphate + NADP+ | cytosol | 1.1.1.363, 1.1.1.49 | zwf [b1852] | -
6-phosphogluconolactonase | 6-phospho-D-glucono-1,5-lactone + H2O + 0.00298699 prot_pool → 6-Phospho-D-gluconate + H+ | cytosol | 3.1.1.31 | pgl [b0767] | -
Phosphogluconate dehydrogenase | 6-Phospho-D-gluconate + NADP+ + 0.0440009 prot_pool → CO2 + NADPH + D-Ribulose 5-phosphate | cytosol | 1.1.1.44, 1.1.1.351 | gnd [b2029] | -
Ribulose 5-phosphate 3-epimerase | D-Ribulose 5-phosphate + 0.000960642 prot_pool → D-Xylulose 5-phosphate | cytosol | 5.1.3.1 | rpe [b3386] | -
Ribulose 5-phosphate 3-epimerase (reversible) | D-Xylulose 5-phosphate + 0.00524658 prot_pool → D-Ribulose 5-phosphate | cytosol | 5.1.3.1 | rpe [b3386] | -

Genes: eda, edd, fbaA, zwf, gnd, pfkA, pgl, rpe